# Cardiolipin Biosynthesis CL(20:4(5Z,8Z,11Z,14Z)/20:4(5Z,8Z,11Z,14Z)/22:5(7Z,10Z,13Z,16Z,19Z)/20:4(5Z,8Z,11Z,14Z)) (SMP0095194, PW096215)

Organism: Rattus norvegicus
Category: Metabolite Pathway / Metabolic

## Description
Cardiolipin (CL) is an important component of the inner mitochondrial membrane where it constitutes about 20% of the total lipid composition. It is essential for the optimal function of numerous enzymes that are involved in mitochondrial energy metabolism (Wikipedia). Cardiolipin biosynthesis occurs mainly in the mitochondria, but there also exists an alternative synthesis route for CDP-diacylglycerol that takes place in the endoplasmic reticulum. This second route may supplement this pathway. All membrane-localized enzymes are coloured dark green in the image. First, dihydroxyacetone phosphate (or glycerone phosphate) from glycolysis is used by the cytosolic enzyme glycerol-3-phosphate dehydrogenase [NAD(+)] to synthesize sn-glycerol 3-phosphate. Second, the mitochondrial outer membrane enzyme glycerol-3-phosphate acyltransferase esterifies an acyl-group to the sn-1 position of sn-glycerol 3-phosphate to form 1-acyl-sn-glycerol 3-phosphate (lysophosphatidic acid or LPA). Third, the enzyme 1-acyl-sn-glycerol-3-phosphate acyltransferase converts LPA into phosphatidic acid (PA or 1,2-diacyl-sn-glycerol 3-phosphate) by esterifying an acyl-group to the sn-2 position of the glycerol backbone. PA is then transferred to the inner mitochondrial membrane to continue cardiolipin synthesis. Fourth, magnesium-dependent phosphatidate cytidylyltransferase catalyzes the conversion of PA into CDP-diacylglycerol. Fifth, CDP-diacylglycerol--glycerol-3-phosphate 3-phosphatidyltransferase synthesizes phosphatidylglycerophosphate (PGP). Sixth, phosphatidylglycerophosphatase and protein-tyrosine phosphatase dephosphorylates PGP to form phosphatidylglycerol (PG). Last, cardiolipin synthase catalyzes the synthesis of cardiolipin by transferring a phosphatidyl group from a second CDP-diacylglycerol to PG. It requires a divalent metal cation cofactor.

## Reactions and transport
1. NADH + Dihydroxyacetone phosphate + Hydrogen Ion => NAD + Glycerol 3-phosphate; catalysed by Glycerol-3-phosphate dehydrogenase [NAD(+)], cytoplasmic (Gpd1l)
2. Arachidonyl-CoA + Glycerol 3-phosphate => Coenzyme A + LPA(20:4(5Z,8Z,11Z,14Z)/0:0); catalysed by Glycerol-3-phosphate acyltransferase 2, mitochondrial (Gpat2)
3. LPA(20:4(5Z,8Z,11Z,14Z)/0:0) + Arachidonyl-CoA => Coenzyme A + PA(20:4(5Z,8Z,11Z,14Z)/20:4(5Z,8Z,11Z,14Z)); catalysed by 1-acylglycerol-3-phosphate O-acyltransferase 1
4. Transport: PA(20:4(5Z,8Z,11Z,14Z)/20:4(5Z,8Z,11Z,14Z)) [Mitochondrial Outer Membrane] => PA(20:4(5Z,8Z,11Z,14Z)/20:4(5Z,8Z,11Z,14Z)) [Mitochondrial Inner Membrane]
5. Cytidine triphosphate + PA(20:4(5Z,8Z,11Z,14Z)/20:4(5Z,8Z,11Z,14Z)) => Pyrophosphate + CDP-DG(20:4(5Z,8Z,11Z,14Z)/20:4(5Z,8Z,11Z,14Z)); catalysed by Phosphatidate cytidylyltransferase (Cds2); EC 2.7.7.41
6. CDP-DG(20:4(5Z,8Z,11Z,14Z)/20:4(5Z,8Z,11Z,14Z)) + Glycerol 3-phosphate => Cytidine monophosphate + PGP(20:4(5Z,8Z,11Z,14Z)/20:4(5Z,8Z,11Z,14Z)); catalysed by CDP-diacylglycerol--glycerol-3-phosphate 3-phosphatidyltransferase (Pgs1); EC 2.7.8.5
7. Water + PGP(20:4(5Z,8Z,11Z,14Z)/20:4(5Z,8Z,11Z,14Z)) => Phosphate + PG(20:4(5Z,8Z,11Z,14Z)/20:4(5Z,8Z,11Z,14Z)); catalysed by Phosphatidylglycerophosphatase and protein-tyrosine phosphatase 1 (Ptpmt1)
8. CDP-DG(22:5(7Z,10Z,13Z,16Z,19Z)/20:4(5Z,8Z,11Z,14Z)) + PG(20:4(5Z,8Z,11Z,14Z)/20:4(5Z,8Z,11Z,14Z)) => CL(20:4(5Z,8Z,11Z,14Z)/20:4(5Z,8Z,11Z,14Z)/22:5(7Z,10Z,13Z,16Z,19Z)/20:4(5Z,8Z,11Z,14Z)) + Cytidine monophosphate; catalysed by Cardiolipin synthase (CMP-forming) (Crls1)

## Linked pathways
Glycolysis via Dihydroxyacetone phosphate

## Proteins
Phosphatidate cytidylyltransferase (Cds2, G3V8W2); Phosphatidylglycerophosphatase and protein-tyrosine phosphatase 1 (Ptpmt1, G3V7B6); CDP-diacylglycerol--glycerol-3-phosphate 3-phosphatidyltransferase (Pgs1, D4A5W8); Cardiolipin synthase (CMP-forming) (Crls1, Q5U2V5); Glycerol-3-phosphate dehydrogenase [NAD(+)] (Gpd1l, D3ZAP9); Glycerol-3-phosphate acyltransferase 2, mitochondrial (Gpat2, D3ZI76); 1-acylglycerol-3-phosphate O-acyltransferase 1

## Metabolites
Arachidonyl-CoA; CDP-DG(20:4(5Z,8Z,11Z,14Z)/20:4(5Z,8Z,11Z,14Z)); CDP-DG(22:5(7Z,10Z,13Z,16Z,19Z)/20:4(5Z,8Z,11Z,14Z)); CL(20:4(5Z,8Z,11Z,14Z)/20:4(5Z,8Z,11Z,14Z)/22:5(7Z,10Z,13Z,16Z,19Z)/20:4(5Z,8Z,11Z,14Z)); Coenzyme A; Cytidine monophosphate; Cytidine triphosphate; Dihydroxyacetone phosphate; Glycerol 3-phosphate; Hydrogen Ion; LPA(20:4(5Z,8Z,11Z,14Z)/0:0); NAD; NADH; PA(20:4(5Z,8Z,11Z,14Z)/20:4(5Z,8Z,11Z,14Z)); PG(20:4(5Z,8Z,11Z,14Z)/20:4(5Z,8Z,11Z,14Z)); PGP(20:4(5Z,8Z,11Z,14Z)/20:4(5Z,8Z,11Z,14Z)); Phosphate; Pyrophosphate; Water

## References
PMID 15057822, PMID 22673903, PMID 15489334, PMID 15632090